Carbon fixation pathways in prokaryotes - Bacillus sp. BD59S
KEGG pathway babd00720
Organism: Bacillus sp. BD59S (Prokaryotes > Bacteria > Bacilli > Bacillus)
Derived from the reference map by orthology, which does not show that the pathway is active here.
Only part of this genome's gene assignments is listed here.
Class: Metabolism > Energy metabolism

[Reactions]
  Succinate <=> Fumarate. Quinone + Succinate <=> Hydroquinone + Fumarate (R02164, EC 1.3.5.1). Catalysed by succinate dehydrogenase flavoprotein subunit: sdhA (EKQ63_24070); succinate dehydrogenase iron-sulfur subunit: sdhB (EKQ63_24065).
  Fumarate <=> (S)-Malate. (S)-Malate <=> Fumarate + H2O (R01082, EC 4.2.1.2). Catalysed by fumarate hydratase, class I: fumA (EKQ63_04090); fumarate hydratase, class II: fumC (EKQ63_10215).
  Pyruvate => Oxaloacetate. ATP + Pyruvate + HCO3- <=> ADP + Orthophosphate + Oxaloacetate (R00344, EC 6.4.1.1). Catalysed by pyruvate carboxylase: pyc (EKQ63_20965).
  Oxaloacetate => (S)-Malate. (S)-Malate + NAD+ <=> Oxaloacetate + NADH + H+ (R00342, EC 1.1.1.37). Catalysed by malate dehydrogenase: mdh (EKQ63_24425).
  Succinate => Succinyl-CoA. ATP + Succinate + CoA <=> ADP + Orthophosphate + Succinyl-CoA (R00405, EC 6.2.1.5). Catalysed by succinyl-CoA synthetase alpha subunit: sucD (EKQ63_20400).
  Acetyl-CoA <=> Acetyl phosphate. Acetyl-CoA + Orthophosphate <=> CoA + Acetyl phosphate (R00230, EC 2.3.1.8). Catalysed by phosphate acetyltransferase: pta (EKQ63_28415).

[Modules complete in this genome]
  Phosphate acetyltransferase-acetate kinase pathway, acetyl-CoA => acetate (M00579)
